One subsystem of Nitrosomonas_0 (cgj-tang/MAMBO_MCMC_run), a genome-scale metabolic model of Nitrosomonas europaea ATCC 19718: 3 reactions and 2 genes.
The model file names no subsystems; reactions are grouped by the subsystem or pathway that their identifiers have in BiGG, VMH, KEGG or MetaCyc, so a group may be only a fragment of its pathway.

reaction | equation | compartment | EC | gene rule | PMID
alanine racemase | L-Alanine <=> D-Alanine | cytosol_0 | 5.1.1.1 | fig|228410.6.peg.1593 | -
D-Alanine:2-oxoglutarate aminotransferase | 2-Oxoglutarate + D-Alanine <=> Pyruvate + D-Glutamate | cytosol_0 | 2.6.1.21 | fig|228410.6.peg.1668 | -
D-AlanineD-Alanine ligase (ADP-forming) | ATP + 2 D-Alanine => ADP + Phosphate + H+ + Ala-Ala | cytosol_0 | 6.3.2.4 | unknown gene | -

Genes: fig|228410.6.peg.1668, fig|228410.6.peg.1593

Subsystem: D-Alanine metabolism